One subsystem of AGORA2 Bacillus atrophaeus UCMB 5137, a genome-scale metabolic model of Bacillus atrophaeus UCMB 5137, version 2.01: 13 reactions and 25 genes.

1. 4-amino-5-hydroxymethyl-2-methylpyrimidine synthetase
   5-amino-1-(5-phospho-D-ribosyl)imidazole + Water => 4-Amino-5-hydroxymethyl-2-methylpyrimidine + glycolaldehyde + 0.5 O2 + hydrogenphosphate  (cytosol)
   Genes: D068_RS02575

2. hydroxymethylpyrimidine kinase (ATP), EC 2.7.1.49
   4-Amino-5-hydroxymethyl-2-methylpyrimidine + ATP => 4-Amino-2-methyl-5-phosphomethylpyrimidine + ADP + proton  (cytosol)
   Genes: D068_RS04030

3. phosphomethylpyrimidine kinase, EC 2.7.4.7
   4-Amino-2-methyl-5-phosphomethylpyrimidine + ATP => 2-Methyl-4-amino-5-hydroxymethylpyrimidine diphosphate + ADP  (cytosol)
   Genes: D068_RS04030

4. thiamine-phosphate diphosphorylase, EC 2.5.1.3
   2-Methyl-4-amino-5-hydroxymethylpyrimidine diphosphate + 4-Methyl-5-(2-phosphoethyl)-thiazole + proton => Diphosphate + Thiamin monophosphate  (cytosol)
   Genes: D068_RS17935

5. thiamine-phosphate kinase, EC 2.7.4.16
   ATP + Thiamin monophosphate => ADP + Thiamine diphosphate  (cytosol)
   Genes: D068_RS00555

6. 4-amino-2-methyl-5-phosphomethylpyrimidine synthetase
   5-amino-1-(5-phospho-D-ribosyl)imidazole + Water + Nicotinamide adenine dinucleotide => 4-Amino-2-methyl-5-phosphomethylpyrimidine + 2 Formate + 3 proton + Nicotinamide adenine dinucleotide - reduced  (cytosol)

7. Glycine oxidase, EC 1.4.3.19
   Glycine + O2 => Hydrogen peroxide + Iminoglycine  (cytosol)
   Genes: thiO or D068_RS04010

8. Glycine oxidase, EC 1.4.3.19, 1.4.3.3
   Glycine + Water + O2 => glyoxylate + Hydrogen peroxide + Ammonium  (cytosol)
   Genes: D068_RS04010 or thiO

9. thiazole phosphate synthesis
   ATP + L-cysteine + 1-deoxy-D-xylulose 5-phosphate + L-tyrosine => 4-Hydroxy-benzyl alcohol + 4-Methyl-5-(2-phosphoethyl)-thiazole + L-alanine + AMP + Carbon dioxide + Water + proton + Diphosphate  (cytosol)
   Genes: D068_RS04020 and unknown gene and (WP_003327024.1 or D068_RS13920 or D068_RS13705 or D068_RS11070) and D068_RS04015 and unknown gene and (WP_010788260.1 or D068_RS04025 or WP_010790509.1 or D068_RS18940)

10. Thiamin Pyrophosphokinase (Ec 2.7.6.2)
   ATP + Thiamin => AMP + proton + Thiamine diphosphate  (cytosol)
   Genes: D068_RS06125

11. thiamine kinase, EC 2.7.1.89
   ATP + Thiamin => ADP + proton + Thiamin monophosphate  (cytosol)
   Genes: WP_010790456.1

12. thiaminase, EC 3.5.99.2
   Water + Thiamin => 4-Amino-5-hydroxymethyl-2-methylpyrimidine + 4-Methyl-5-(2-hydroxyethyl)-thiazole + proton  (cytosol)
   Genes: D068_RS04000 or (D068_RS10915 or WP_010787514.1 or WP_010790052.1 or D068_RS16310)

13. hydroxyethylthiazole kinase, EC 2.7.1.50
   4-Methyl-5-(2-hydroxyethyl)-thiazole + ATP => 4-Methyl-5-(2-phosphoethyl)-thiazole + ADP + proton  (cytosol)
   Genes: D068_RS17940 or WP_010790314.1

Genes: D068_RS02575, thiO, D068_RS04010, D068_RS17940, WP_010790314.1, D068_RS04030, D068_RS04020, WP_003327024.1, D068_RS13920, D068_RS13705, D068_RS11070, D068_RS04015, WP_010788260.1, D068_RS04025, WP_010790509.1, D068_RS18940, D068_RS06125, WP_010790456.1, D068_RS04000, D068_RS10915, WP_010787514.1, WP_010790052.1, D068_RS16310, D068_RS00555, D068_RS17935

Subsystem: Thiamine metabolism